Lactobacillus brevis strain HF01 (Tjmoutinho/Lactobacillus): Peptidoglycan biosynthesis
Organism: Levilactobacillus brevis
7 reactions and 4 genes.
The model file names no subsystems; reactions are grouped by the subsystem or pathway that their identifiers have in BiGG, VMH, KEGG or MetaCyc, so a group may be only a fragment of its pathway.

1. UDP-N-acetylmuramoyl-L-alanyl-D-glutamate:L-lysine gamma-ligase (ADP-forming) (rxn02009_c), EC 6.3.2.7
   ATP + L-Lysine + UDP-N-acetylmuramoyl-L-alanyl-D-glutamate <-> ADP + Phosphate + H+ + UDP-N-acetylmuramoyl-L-alanyl-D-glutamyl-L-lysine  (cytosol)
   Genes: 1580_._131_._peg_._2781

2. Undecaprenyl-diphosphate phosphohydrolase (rxn03901_c), EC 3.6.1.27
   H2O + Bactoprenyl diphosphate -> Phosphate + 2 H+ + Undecaprenylphosphate  (cytosol)

3. UDPMurAc(oyl-L-Ala-D-gamma-Glu-L-Lys-D-Ala-D-Ala):undecaprenyl-phosphate phospho-N-acetylmuramoyl-pentapeptide-transferase (rxn03903_c), EC 2.7.8.13
   Undecaprenylphosphate + UDPMurAc(oyl-L-Ala-D-gamma-Glu-L-Lys-D-Ala-D-Ala) <-> UMP + MurAc(oyl-L-Ala-D-gamma-Glu-L-Lys-D-Ala-D-Ala)-diphospho- undecaprenol  (cytosol)
   Genes: 1580_._131_._peg_._646

4. UDP-N-acetylmuramoyl-L-alanyl-gamma-D-glutamyl-meso-2,6-diaminopimeloyl-D-alanyl-D-alanine:undecaprenyl-phosphate phospho-N-acetylmuramoyl-pentapeptide-transferase (rxn03904_c), EC 2.7.8.13
   Undecaprenylphosphate + UDP-N-acetylmuramoyl-L-alanyl-D-glutamyl-6-carboxy-L-lysyl-D-alanyl- D-alanine <-> UMP + Undecaprenyl-diphospho-N-acetylmuramoyl-L-alanyl-D-glutamyl-meso-2-6-diaminopimeloyl-D-alanyl-D-alanine  (cytosol)
   Genes: 1580_._131_._peg_._646

5. UDP-N-acetyl-D-glucosamine:undecaprenyl-diphospho-N-acetylmuramoyl-L-alanyl-gamma-D-glutamyl-meso-2,6-diaminopimeloyl-D-alanyl-D-alanine 4-beta-N-acetylglucosaminlytransferase (rxn03408_c), EC 2.4.1.227
   UDP-N-acetylglucosamine + Undecaprenyl-diphospho-N-acetylmuramoyl-L-alanyl-D-glutamyl-meso-2-6-diaminopimeloyl-D-alanyl-D-alanine <-> UDP + Undecaprenyl-diphospho-N-acetylmuramoyl--N-acetylglucosamine-L-ala-D-glu-meso-2-6-diaminopimeloyl-D-ala-D-ala  (cytosol)
   Genes: 1580_._131_._peg_._648

6. UDP-N-acetyl-D-glucosamine:N-acetyl-alpha-D-muramyl(oyl-L-Ala-gamma-D-Glu-L-Lys-D-Ala-D-Ala)-diphosphoundecaprenol 4-beta-N-acetylglucosaminlytransferase (rxn03933_c), EC 2.4.1.227
   UDP-N-acetylglucosamine + MurAc(oyl-L-Ala-D-gamma-Glu-L-Lys-D-Ala-D-Ala)-diphospho- undecaprenol <-> UDP + Undecaprenyl-diphospho-N-acetylmuramoyl-(N-acetylglucosamine)-L-alanyl-gamma-D-glutamyl-L-lysyl-D-alanyl-D-alanine  (cytosol)
   Genes: 1580_._131_._peg_._648

7. Undecaprenyl-diphospho-N-acetylmuramoyl-(N-acetylglucosamine)-L-alanyl-gamma-D-glutamyl-L-lysyl-D-alanyl-D-alanine:ammonia ligase (ADP-forming) (rxn03407_c), EC 6.3.5.-
   ATP + NH3 + Undecaprenyl-diphospho-N-acetylmuramoyl-(N-acetylglucosamine)-L-alanyl-gamma-D-glutamyl-L-lysyl-D-alanyl-D-alanine -> ADP + Phosphate + H+ + Undecaprenyl-diphospho-N-acetylmuramoyl-(N-acetylglucosamine)-L-alanyl-D-isoglutaminyl-L-lysyl-D-alanyl-D-alanine  (cytosol)
   Genes: 1580_._131_._peg_._2790

Genes: 1580_._131_._peg_._648, 1580_._131_._peg_._646, 1580_._131_._peg_._2781, 1580_._131_._peg_._2790